# Glycerolipid metabolism - Bacillus sp. 1s-1
KEGG pathway bacj00561
Organism: Bacillus sp. 1s-1 (Prokaryotes > Bacteria > Bacilli > Bacillus)
Derived from the reference map by orthology, which does not show that the pathway is active here.
Only part of this genome's gene assignments is listed here.
Class: Metabolism > Lipid metabolism

[Reactions]
- Glycerol => sn-Glycerol 3-phosphate. ATP + Glycerol <=> ADP + sn-Glycerol 3-phosphate (R00847, EC 2.7.1.30). Catalysed by glycerol kinase: glpK (CJO35_05040).
- 1,2-Diacyl-sn-glycerol => 3-D-Glucosyl-1,2-diacylglycerol. UDP-glucose + 1,2-Diacyl-sn-glycerol <=> UDP + 3-D-Glucosyl-1,2-diacylglycerol (R02689, EC 2.4.1.315). Catalysed by processive 1,2-diacylglycerol beta-glucosyltransferase: CJO35_11605.
- 3-D-Glucosyl-1,2-diacylglycerol => Diglucosyldiacylglycerol. 3-D-Glucosyl-1,2-diacylglycerol + UDP-glucose <=> Diglucosyldiacylglycerol + UDP (R04377, EC 2.4.1.315). Catalysed by processive 1,2-diacylglycerol beta-glucosyltransferase: CJO35_11605.
